Metabolic pathways - Rhodoblastus sp. SSC7 (part 3 of 6)
KEGG pathway rhj01100
Organism: Rhodoblastus sp. SSC7 (Prokaryotes > Bacteria > Alphaproteobacteria > Rhodoblastus)
Projected from a reference pathway through KEGG orthologs, so not all of it need apply to this organism.
Only part of this genome's gene assignments is listed here.

Pentose phosphate pathway (Pentose phosphate cycle) (module M00004, partly present)
(4) D-Ribulose 5-phosphate <=> D-Xylulose 5-phosphate. Reaction R01529 (HZY79_11200), as in step 4 of module M00007.
(5) From the product of step 3: D-Ribulose 5-phosphate <=> D-Ribose 5-phosphate. Reaction R01056 (rpiA), as in step 5 of module M00007.
(6) D-Ribose 5-phosphate + D-Xylulose 5-phosphate <=> Sedoheptulose 7-phosphate + D-Glyceraldehyde 3-phosphate. Reaction R01641 (tkt), as in step 3 of module M00007.
(7) Sedoheptulose 7-phosphate + D-Glyceraldehyde 3-phosphate <=> D-Erythrose 4-phosphate + D-Fructose 6-phosphate. Reaction R08575 (tal), as in step 2 of module M00007.
(8) D-Erythrose 4-phosphate + D-Xylulose 5-phosphate <=> D-Fructose 6-phosphate + D-Glyceraldehyde 3-phosphate. Reaction R01067 (tkt), as in step 1 of module M00007.
(9) D-Fructose 6-phosphate <=> alpha-D-Glucose 6-phosphate. alpha-D-Glucose 6-phosphate <=> D-Fructose 6-phosphate (R13199, EC 5.3.1.9). Catalysed by glucose-6-phosphate isomerase: pgi (HZY79_00065).
(10) alpha-D-Glucose 6-phosphate <=> beta-D-Glucose 6-phosphate (R02739, EC 5.1.3.15, 5.3.1.9). Catalysed by glucose-6-phosphate 1-epimerase: HZY79_07700; glucose-6-phosphate isomerase: pgi.

Lysine biosynthesis, succinyl-DAP pathway, aspartate => lysine (module M00016, partly present)
(1) L-Aspartate <=> 4-Phospho-L-aspartate. Reaction R00480 (HZY79_07360), as in step 1 of module M00017.
(2) 4-Phospho-L-aspartate <=> L-Aspartate 4-semialdehyde. Reaction R02291 (HZY79_04595), as in step 2 of module M00017.
(3) L-Aspartate 4-semialdehyde <=> (2S,4S)-4-Hydroxy-2,3,4,5-tetrahydrodipicolinate. L-Aspartate 4-semialdehyde + Pyruvate <=> (2S,4S)-4-Hydroxy-2,3,4,5-tetrahydrodipicolinate + H2O (R10147, EC 4.3.3.7). Catalysed by 4-hydroxy-tetrahydrodipicolinate synthase: HZY79_04665, HZY79_14140.
(4) (2S,4S)-4-Hydroxy-2,3,4,5-tetrahydrodipicolinate <=> 2,3,4,5-Tetrahydrodipicolinate. 2,3,4,5-Tetrahydrodipicolinate + NAD+ + H2O <=> (2S,4S)-4-Hydroxy-2,3,4,5-tetrahydrodipicolinate + NADH + H+ (R04198, EC 1.17.1.8). Catalysed by 4-hydroxy-tetrahydrodipicolinate reductase: HZY79_01970, dapB (HZY79_07975). Alternatively: 2,3,4,5-Tetrahydrodipicolinate + NADP+ + H2O <=> (2S,4S)-4-Hydroxy-2,3,4,5-tetrahydrodipicolinate + NADPH + H+ (R04199, EC 1.17.1.8). Catalysed by 4-hydroxy-tetrahydrodipicolinate reductase: HZY79_01970, dapB.
(5) 2,3,4,5-Tetrahydrodipicolinate <=> N-Succinyl-2-L-amino-6-oxoheptanedioate. Succinyl-CoA + 2,3,4,5-Tetrahydrodipicolinate + H2O <=> CoA + N-Succinyl-2-L-amino-6-oxoheptanedioate (R04365, EC 2.3.1.117). Catalysed by 2,3,4,5-tetrahydropyridine-2,6-dicarboxylate N-succinyltransferase: dapD (HZY79_06760).
(6) N-Succinyl-2-L-amino-6-oxoheptanedioate <=> N-Succinyl-LL-2,6-diaminoheptanedioate. N-Succinyl-LL-2,6-diaminoheptanedioate + 2-Oxoglutarate <=> N-Succinyl-2-L-amino-6-oxoheptanedioate + L-Glutamate (R04475, EC 2.6.1.17). Catalysed by acetylornithine/N-succinyldiaminopimelate aminotransferase: argF; N-succinyldiaminopimelate aminotransferase: HZY79_02535.
(7) N-Succinyl-LL-2,6-diaminoheptanedioate <=> LL-2,6-Diaminoheptanedioate. N-Succinyl-LL-2,6-diaminoheptanedioate + H2O <=> Succinate + LL-2,6-Diaminoheptanedioate (R02734, EC 3.5.1.18). Catalysed by succinyl-diaminopimelate desuccinylase: dapE (HZY79_06770).
(8) LL-2,6-Diaminoheptanedioate <=> meso-2,6-Diaminoheptanedioate. Reaction R02735.
(9) meso-2,6-Diaminoheptanedioate <=> L-Lysine. meso-2,6-Diaminoheptanedioate <=> L-Lysine + CO2 (R00451, EC 4.1.1.20). Catalysed by diaminopimelate decarboxylase: lysA (HZY79_05705).

Deoxyribonucleotide biosynthesis, ADP/GDP/CDP/UDP => dATP/dGTP/dCTP/dUTP (module M00053, partly present)
(1) ADP <=> dADP. dADP + Thioredoxin disulfide + H2O <=> Thioredoxin + ADP (R02017, EC 1.17.4.1). Catalysed by ribonucleoside-diphosphate reductase alpha chain: HZY79_12670.
(2) dADP <=> dATP. ATP + dADP <=> ADP + dATP (R01137, EC 2.7.4.6). Catalysed by nucleoside-diphosphate kinase: ndk.
(3) New starting compound: GDP <=> dGDP. dGDP + Thioredoxin disulfide + H2O <=> GDP + Thioredoxin (R02019, EC 1.17.4.1). Catalysed by ribonucleoside-diphosphate reductase alpha chain: HZY79_12670.
(4) dGDP <=> dGTP. ATP + dGDP <=> ADP + dGTP (R01857, EC 2.7.4.6). Catalysed by nucleoside-diphosphate kinase: ndk.
(5) New starting compound: CDP <=> dCDP. dCDP + Thioredoxin disulfide + H2O <=> Thioredoxin + CDP (R02024, EC 1.17.4.1). Catalysed by ribonucleoside-diphosphate reductase alpha chain: HZY79_12670.
(6) dCDP <=> dCTP. ATP + dCDP <=> ADP + dCTP (R02326, EC 2.7.4.6). Catalysed by nucleoside-diphosphate kinase: ndk.
(7) New starting compound: UDP <=> dUDP. dUDP + Thioredoxin disulfide + H2O <=> Thioredoxin + UDP (R02018, EC 1.17.4.1). Catalysed by ribonucleoside-diphosphate reductase alpha chain: HZY79_12670.
(8) dUDP <=> dUTP. ATP + dUDP <=> ADP + dUTP (R02331, EC 2.7.4.6). Catalysed by nucleoside-diphosphate kinase: ndk.

KDO2-lipid A biosynthesis, Raetz pathway, LpxL-LpxM type (module M00060, partly present)
(1) UDP-N-acetyl-alpha-D-glucosamine <=> UDP-3-O-(3-hydroxytetradecanoyl)-N-acetylglucosamine. (3R)-3-Hydroxytetradecanoyl-[acyl-carrier protein] + UDP-N-acetyl-alpha-D-glucosamine <=> Acyl-carrier protein + UDP-3-O-(3-hydroxytetradecanoyl)-N-acetylglucosamine (R04567, EC 2.3.1.129). Catalysed by UDP-N-acetylglucosamine acyltransferase: lpxA (HZY79_13265).
(2) UDP-3-O-(3-hydroxytetradecanoyl)-N-acetylglucosamine <=> UDP-3-O-(3-hydroxytetradecanoyl)-D-glucosamine. UDP-3-O-(3-hydroxytetradecanoyl)-N-acetylglucosamine + H2O <=> UDP-3-O-(3-hydroxytetradecanoyl)-D-glucosamine + Acetate (R04587, EC 3.5.1.108). Catalysed by UDP-3-O-[3-hydroxymyristoyl] N-acetylglucosamine deacetylase: HZY79_10520.
(3) UDP-3-O-(3-hydroxytetradecanoyl)-D-glucosamine <=> UDP-2,3-bis(3-hydroxytetradecanoyl)glucosamine. Reaction R04550.
(4) UDP-2,3-bis(3-hydroxytetradecanoyl)glucosamine <=> Lipid X. UDP-2,3-bis(3-hydroxytetradecanoyl)glucosamine + H2O <=> UMP + Lipid X (R04549, EC 3.6.1.54). Catalysed by UDP-2,3-diacylglucosamine hydrolase: lpxI (HZY79_13260).
(5) UDP-2,3-bis(3-hydroxytetradecanoyl)glucosamine + Lipid X <=> Lipid A disaccharide. UDP-2,3-bis(3-hydroxytetradecanoyl)glucosamine + Lipid X <=> UDP + Lipid A disaccharide (R04606, EC 2.4.1.182). Catalysed by lipid-A-disaccharide synthase: lpxB (HZY79_13255).
(6) Lipid A disaccharide <=> 2,3,2'3'-Tetrakis(3-hydroxytetradecanoyl)-D-glucosaminyl-1,6-beta-D-glucosamine 1,4'-bisphosphate. ATP + Lipid A disaccharide <=> ADP + 2,3,2'3'-Tetrakis(3-hydroxytetradecanoyl)-D-glucosaminyl-1,6-beta-D-glucosamine 1,4'-bisphosphate (R04657, EC 2.7.1.130). Catalysed by tetraacyldisaccharide 4'-kinase: HZY79_04065.
(7) 2,3,2'3'-Tetrakis(3-hydroxytetradecanoyl)-D-glucosaminyl-1,6-beta-D-glucosamine 1,4'-bisphosphate <=> 3-Deoxy-D-manno-octulosonyl-lipid IV(A). 2,3,2'3'-Tetrakis(3-hydroxytetradecanoyl)-D-glucosaminyl-1,6-beta-D-glucosamine 1,4'-bisphosphate + CMP-3-deoxy-D-manno-octulosonate <=> 3-Deoxy-D-manno-octulosonyl-lipid IV(A) + CMP (R04658, EC 2.4.99.12). Catalysed by 3-deoxy-D-manno-octulosonic-acid transferase: HZY79_04060.
(8) 3-Deoxy-D-manno-octulosonyl-lipid IV(A) <=> KDO2-lipid IVA. 3-Deoxy-D-manno-octulosonyl-lipid IV(A) + CMP-3-deoxy-D-manno-octulosonate <=> KDO2-lipid IVA + CMP (R05074, EC 2.4.99.13). Catalysed by 3-deoxy-D-manno-octulosonic-acid transferase: HZY79_04060.
(9) KDO2-lipid IVA <=> Lauroyl-KDO2-lipid IV(A). Dodecanoyl-[acyl-carrier protein] + KDO2-lipid IVA <=> Lauroyl-KDO2-lipid IV(A) + Acyl-carrier protein (R05146, EC 2.3.1.241). Catalysed by Kdo2-lipid IVA lauroyltransferase/acyltransferase: HZY79_11750.
(10) Lauroyl-KDO2-lipid IV(A) <=> KDO2-lipid A. Reaction R05075.

Glycolysis (Embden-Meyerhof pathway), glucose => pyruvate (module M00001, partly present)
(1) alpha-D-Glucose <=> alpha-D-Glucose 6-phosphate. Reaction R01786 (HZY79_02515), as in step 1 of module M00549.
(2) alpha-D-Glucose 6-phosphate <=> D-Fructose 6-phosphate. Reaction R13199 (pgi), as in step 9 of module M00004.
(3) D-Fructose 6-phosphate <=> D-Fructose 1,6-bisphosphate. Reaction R00756 or R05805.
(4) D-Fructose 1,6-bisphosphate <=> Glycerone phosphate + D-Glyceraldehyde 3-phosphate. Reaction R01068 (HZY79_08500), as in step 5 of module M00165.
(5) Glycerone phosphate <=> D-Glyceraldehyde 3-phosphate. Reaction R01015 (HZY79_11830), as in step 4 of module M00165.
(6) D-Glyceraldehyde 3-phosphate <=> 3-Phospho-D-glyceroyl phosphate. Reaction R01061 or R01063.
(7) 3-Phospho-D-glyceroyl phosphate <=> 3-Phospho-D-glycerate. Reaction R01512 (HZY79_08515), as in step 2 of module M00165.
(8) 3-Phospho-D-glycerate <=> 2-Phospho-D-glycerate. 2-Phospho-D-glycerate <=> 3-Phospho-D-glycerate (R01518, EC 5.4.2.11). Catalysed by 2,3-bisphosphoglycerate-dependent phosphoglycerate mutase: HZY79_01945.
(9) 2-Phospho-D-glycerate <=> Phosphoenolpyruvate. 2-Phospho-D-glycerate <=> Phosphoenolpyruvate + H2O (R00658, EC 4.2.1.11). Catalysed by enolase 1/2/3: eno (HZY79_12375).
(10) Phosphoenolpyruvate <=> Pyruvate. ATP + Pyruvate <=> ADP + Phosphoenolpyruvate (R00200, EC 2.7.1.40). Catalysed by pyruvate kinase: pyk (HZY79_08365).

Heme biosynthesis, plants and bacteria, glutamate => heme (module M00121, partly present)
(1) L-Glutamate <=> L-Glutamyl-tRNA(Glu). tRNA(Glu) + L-Glutamate + ATP <=> L-Glutamyl-tRNA(Glu) + Diphosphate + AMP (R05578, EC 6.1.1.17). Catalysed by glutamyl-tRNA synthetase: HZY79_12190, HZY79_13235.
(2) L-Glutamyl-tRNA(Glu) <=> (S)-4-Amino-5-oxopentanoate. Reaction R04109.
(3) (S)-4-Amino-5-oxopentanoate <=> 5-Aminolevulinate. Reaction R02272.
(4) 5-Aminolevulinate <=> Porphobilinogen. 2 5-Aminolevulinate <=> Porphobilinogen + 2 H2O (R00036, EC 4.2.1.24). Catalysed by porphobilinogen synthase: hemB (HZY79_09540).
(5) Porphobilinogen <=> Hydroxymethylbilane. 4 Porphobilinogen + H2O <=> Hydroxymethylbilane + 4 Ammonia (R00084, EC 2.5.1.61). Catalysed by hydroxymethylbilane synthase: hemC (HZY79_06000).
(6) Hydroxymethylbilane <=> Uroporphyrinogen III. Hydroxymethylbilane <=> Uroporphyrinogen III + H2O (R03165, EC 4.2.1.75). Catalysed by uroporphyrinogen-III synthase: HZY79_05995.
(7) Uroporphyrinogen III <=> Coproporphyrinogen III. Uroporphyrinogen III <=> Coproporphyrinogen III + 4 CO2 (R03197, EC 4.1.1.37). Catalysed by uroporphyrinogen decarboxylase: HZY79_04185.
(8) Coproporphyrinogen III <=> Protoporphyrinogen IX. Coproporphyrinogen III + Oxygen <=> Protoporphyrinogen IX + 2 CO2 + 2 H2O (R03220, EC 1.3.3.3). Catalysed by coproporphyrinogen III oxidase: hemF (HZY79_09240). Alternatively: Coproporphyrinogen III + 2 S-Adenosyl-L-methionine <=> Protoporphyrinogen IX + 2 CO2 + 2 L-Methionine + 2 5'-Deoxyadenosine (R06895, EC 1.3.98.3). Catalysed by oxygen-independent coproporphyrinogen III oxidase: hemN (HZY79_08050).
(9) Protoporphyrinogen IX <=> Protoporphyrin. Reaction R03222 or R09489 or R12605.
(10) Protoporphyrin <=> Heme. Protoporphyrin + Fe2+ <=> Heme + 2 H+ (R00310, EC 4.98.1.1). Catalysed by protoporphyrin/coproporphyrin ferrochelatase: HZY79_07555.

Pimeloyl-ACP biosynthesis, BioC-BioH pathway, malonyl-ACP => pimeloyl-ACP (module M00572, partly present)
(1) Malonyl-[acyl-carrier protein] <=> Malonyl-[acp] methyl ester. Reaction R09543.
(2) Malonyl-[acp] methyl ester <=> 3-Ketoglutaryl-[acp] methyl ester. Malonyl-[acp] methyl ester + Malonyl-[acyl-carrier protein] <=> 3-Ketoglutaryl-[acp] methyl ester + CO2 + Acyl-carrier protein (R10115, EC 2.3.1.41). Catalysed by 3-oxoacyl-[acyl-carrier-protein] synthase I: fabB.
(3) 3-Ketoglutaryl-[acp] methyl ester <=> 3-Hydroxyglutaryl-[acp] methyl ester. 3-Ketoglutaryl-[acp] methyl ester + NADPH + H+ <=> 3-Hydroxyglutaryl-[acp] methyl ester + NADP+ (R10116, EC 1.1.1.100). Catalysed by 3-oxoacyl-[acyl-carrier protein] reductase: HZY79_02690, HZY79_08825, HZY79_09665, fabG.
(4) 3-Hydroxyglutaryl-[acp] methyl ester <=> Enoylglutaryl-[acp] methyl ester. 3-Hydroxyglutaryl-[acp] methyl ester <=> Enoylglutaryl-[acp] methyl ester + H2O (R10117, EC 4.2.1.59). Catalysed by 3-hydroxyacyl-[acyl-carrier-protein] dehydratase: fabZ.
(5) Enoylglutaryl-[acp] methyl ester <=> Glutaryl-[acp] methyl ester. Enoylglutaryl-[acp] methyl ester + NADPH + H+ <=> Glutaryl-[acp] methyl ester + NADP+ (R10118, EC 1.3.1.10). Catalysed by enoyl-[acyl-carrier protein] reductase I: fabI.
(6) Glutaryl-[acp] methyl ester <=> 3-Ketopimeloyl-[acp] methyl ester. Glutaryl-[acp] methyl ester + Malonyl-[acyl-carrier protein] <=> 3-Ketopimeloyl-[acp] methyl ester + CO2 + Acyl-carrier protein (R10119, EC 2.3.1.41). Catalysed by 3-oxoacyl-[acyl-carrier-protein] synthase I: fabB.
(7) 3-Ketopimeloyl-[acp] methyl ester <=> 3-Hydroxypimeloyl-[acp] methyl ester. 3-Ketopimeloyl-[acp] methyl ester + NADPH + H+ <=> 3-Hydroxypimeloyl-[acp] methyl ester + NADP+ (R10120, EC 1.1.1.100). Catalysed by 3-oxoacyl-[acyl-carrier protein] reductase: HZY79_02690, HZY79_08825, HZY79_09665, fabG.
(8) 3-Hydroxypimeloyl-[acp] methyl ester <=> Enoylpimeloyl-[acp] methyl ester. 3-Hydroxypimeloyl-[acp] methyl ester <=> Enoylpimeloyl-[acp] methyl ester + H2O (R10121, EC 4.2.1.59). Catalysed by 3-hydroxyacyl-[acyl-carrier-protein] dehydratase: fabZ.
(9) Enoylpimeloyl-[acp] methyl ester <=> Pimeloyl-[acyl-carrier protein] methyl ester. Enoylpimeloyl-[acp] methyl ester + NADPH + H+ <=> Pimeloyl-[acyl-carrier protein] methyl ester + NADP+ (R10122, EC 1.3.1.10). Catalysed by enoyl-[acyl-carrier protein] reductase I: fabI.
(10) Pimeloyl-[acyl-carrier protein] methyl ester <=> Pimeloyl-[acyl-carrier protein]. Reaction R09725.

Arginine biosynthesis, glutamate => acetylcitrulline => arginine (module M00845, partly present)
(1) L-Glutamate <=> N-Acetyl-L-glutamate. Reaction R00259 (argJ, HZY79_04740), as in step 1 of module M00028.
(2) N-Acetyl-L-glutamate <=> N-Acetyl-L-glutamate 5-phosphate. Reaction R02649 (argB), as in step 2 of module M00028.
(3) N-Acetyl-L-glutamate 5-phosphate <=> N-Acetyl-L-glutamate 5-semialdehyde. Reaction R03443 (argC), as in step 3 of module M00028.
(4) N-Acetyl-L-glutamate 5-semialdehyde <=> N-Acetylornithine. Reaction R02283 (argF), as in step 4 of module M00028.
(5) N-Acetylornithine + Carbamoyl phosphate <=> N-Acetyl-L-citrulline. Reaction R07245.
(6) N-Acetyl-L-citrulline <=> L-Citrulline. N-Acetyl-L-citrulline + H2O <=> Acetate + L-Citrulline (R09107, EC 3.5.1.16). Catalysed by acetylornithine deacetylase: argE.
(7) L-Citrulline + L-Aspartate <=> N-(L-Arginino)succinate. ATP + L-Citrulline + L-Aspartate <=> AMP + Diphosphate + N-(L-Arginino)succinate (R01954, EC 6.3.4.5). Catalysed by argininosuccinate synthase: HZY79_01855.
(8) N-(L-Arginino)succinate <=> L-Arginine + Fumarate. N-(L-Arginino)succinate <=> Fumarate + L-Arginine (R01086, EC 4.3.2.1). Catalysed by argininosuccinate lyase: argH (HZY79_05700).

Shikimate pathway, phosphoenolpyruvate + erythrose-4P => chorismate (module M00022, partly present)
(1) Phosphoenolpyruvate + D-Erythrose 4-phosphate <=> 2-Dehydro-3-deoxy-D-arabino-heptonate 7-phosphate. Phosphoenolpyruvate + D-Erythrose 4-phosphate + H2O <=> 2-Dehydro-3-deoxy-D-arabino-heptonate 7-phosphate + Orthophosphate (R01826, EC 2.5.1.54). Catalysed by 3-deoxy-7-phosphoheptulonate synthase: HZY79_14215.
(2) 2-Dehydro-3-deoxy-D-arabino-heptonate 7-phosphate <=> 3-Dehydroquinate. 2-Dehydro-3-deoxy-D-arabino-heptonate 7-phosphate <=> 3-Dehydroquinate + Orthophosphate (R03083, EC 4.2.3.4). Catalysed by shikimate kinase / 3-dehydroquinate synthase: HZY79_07320.
(3) 3-Dehydroquinate <=> 3-Dehydroshikimate. Reaction R03084.
(4) 3-Dehydroshikimate <=> Shikimate. Shikimate + NADP+ <=> 3-Dehydroshikimate + NADPH + H+ (R02413, EC 1.1.1.25). Catalysed by shikimate dehydrogenase: HZY79_01250.
(5) Shikimate <=> Shikimate 3-phosphate. ATP + Shikimate <=> ADP + Shikimate 3-phosphate (R02412, EC 2.7.1.71). Catalysed by shikimate kinase / 3-dehydroquinate synthase: HZY79_07320.
(6) Shikimate 3-phosphate <=> 5-O-(1-Carboxyvinyl)-3-phosphoshikimate. Phosphoenolpyruvate + Shikimate 3-phosphate <=> Orthophosphate + 5-O-(1-Carboxyvinyl)-3-phosphoshikimate (R03460, EC 2.5.1.19). Catalysed by 3-phosphoshikimate 1-carboxyvinyltransferase: aroA (HZY79_03625).
(7) 5-O-(1-Carboxyvinyl)-3-phosphoshikimate <=> Chorismate. 5-O-(1-Carboxyvinyl)-3-phosphoshikimate <=> Chorismate + Orthophosphate (R01714, EC 4.2.3.5). Catalysed by chorismate synthase: aroC (HZY79_15380).

Formaldehyde assimilation, serine pathway (module M00346, partly present)
(1) Glycine <=> L-Serine. Reaction R00945 (HZY79_14490), as in step 1 of module M00140.
(2) L-Serine <=> Hydroxypyruvate. Reaction R00588.
(3) Hydroxypyruvate <=> D-Glycerate. D-Glycerate + NAD+ <=> Hydroxypyruvate + NADH + H+ (R01388, EC 1.1.1.26, 1.1.1.81). Catalysed by glyoxylate reductase: HZY79_02370; glyoxylate/hydroxypyruvate reductase: HZY79_03130.
(4) D-Glycerate <=> 2-Phospho-D-glycerate. D-Glycerate + ATP <=> 2-Phospho-D-glycerate + ADP (R08572, EC 2.7.1.165). Catalysed by glycerate 2-kinase: HZY79_07195.
(5) 2-Phospho-D-glycerate <=> Phosphoenolpyruvate. Reaction R00658 (eno), as in step 9 of module M00001.
(6) Phosphoenolpyruvate <=> Oxaloacetate. Reaction R00345.
(7) Oxaloacetate <=> (S)-Malate. Reaction R00342 (mdh), as in step 10 of module M00009.
(8) (S)-Malate <=> L-Malyl-CoA. Reaction R01256.
(9) L-Malyl-CoA <=> Glyoxylate. Reaction R00473 (HZY79_12425), as in step 10 of module M00373.
(10) Glyoxylate <=> Glycine. Reaction R00588.

De novo pyrimidine biosynthesis, glutamine (+ PRPP) => UMP (module M00051, partly present)
(1) L-Glutamine <=> Carbamoyl phosphate. 2 ATP + L-Glutamine + HCO3- + H2O <=> 2 ADP + Orthophosphate + L-Glutamate + Carbamoyl phosphate (R00575, EC 6.3.5.5). Catalysed by carbamoyl-phosphate synthase large subunit: carB (HZY79_09265); carbamoyl-phosphate synthase small subunit: carA (HZY79_09445).
(2) Carbamoyl phosphate <=> N-Carbamoyl-L-aspartate. Carbamoyl phosphate + L-Aspartate <=> Orthophosphate + N-Carbamoyl-L-aspartate (R01397, EC 2.1.3.2). Catalysed by aspartate carbamoyltransferase catalytic subunit: HZY79_12905.
(3) N-Carbamoyl-L-aspartate <=> (S)-Dihydroorotate. (S)-Dihydroorotate + H2O <=> N-Carbamoyl-L-aspartate (R01993, EC 3.5.2.3). Catalysed by dihydroorotase: pyrC (HZY79_14055), HZY79_15210.
(4) (S)-Dihydroorotate <=> Orotate. (S)-Dihydroorotate + Quinone <=> Orotate + Hydroquinone (R01868, EC 1.3.5.2). Catalysed by dihydroorotate dehydrogenase: HZY79_01045.
(5) Orotate + 5-Phospho-alpha-D-ribose 1-diphosphate <=> Orotidine 5'-phosphate. Orotidine 5'-phosphate + Diphosphate <=> Orotate + 5-Phospho-alpha-D-ribose 1-diphosphate (R01870, EC 2.4.2.10). Catalysed by orotate phosphoribosyltransferase: HZY79_14090.
(6) Orotidine 5'-phosphate <=> UMP. Orotidine 5'-phosphate <=> UMP + CO2 (R00965, EC 4.1.1.23). Catalysed by orotidine-5'-phosphate decarboxylase: pyrF (HZY79_02835).

Leucine degradation, leucine => acetoacetate + acetyl-CoA (module M00036, partly present)
(1) L-Leucine <=> 4-Methyl-2-oxopentanoate. L-Leucine + 2-Oxoglutarate <=> 4-Methyl-2-oxopentanoate + L-Glutamate (R01090, EC 2.6.1.42). Catalysed by branched-chain amino acid aminotransferase: HZY79_13845.
(2) 4-Methyl-2-oxopentanoate + Enzyme N6-(lipoyl)lysine => [Dihydrolipoyllysine-residue (2-methylpropanoyl)transferase] S-(3-methylbutanoyl)dihydrolipoyllysine. 4-Methyl-2-oxopentanoate + Thiamin diphosphate <=> 3-Methyl-1-hydroxybutyl-ThPP + CO2 (R07601, EC 1.2.4.4). Catalysed by 2-oxoisovalerate dehydrogenase E1 component: HZY79_06585. Then: 3-Methyl-1-hydroxybutyl-ThPP + Enzyme N6-(lipoyl)lysine <=> [Dihydrolipoyllysine-residue (2-methylpropanoyl)transferase] S-(3-methylbutanoyl)dihydrolipoyllysine + Thiamin diphosphate (R07602, EC 1.2.4.4). Catalysed by 2-oxoisovalerate dehydrogenase E1 component: HZY79_06585.
(3) [Dihydrolipoyllysine-residue (2-methylpropanoyl)transferase] S-(3-methylbutanoyl)dihydrolipoyllysine <=> 3-Methylbutanoyl-CoA + Enzyme N6-(dihydrolipoyl)lysine. Reaction R04097.
(4) Enzyme N6-(dihydrolipoyl)lysine <=> Enzyme N6-(lipoyl)lysine. Reaction R07618 (lpdA, HZY79_06450), as in step 6 of module M00009.
(5) From the product of step 3: 3-Methylbutanoyl-CoA <=> 3-Methylcrotonyl-CoA. 3-Methylbutanoyl-CoA + FAD <=> 3-Methylcrotonyl-CoA + FADH2 (R04095, EC 1.3.8.4, 1.3.8.7). Catalysed by acyl-CoA dehydrogenase: HZY79_07790; isovaleryl-CoA dehydrogenase: HZY79_10210.
(6) 3-Methylcrotonyl-CoA <=> 3-Methylglutaconyl-CoA. ATP + 3-Methylcrotonyl-CoA + HCO3- <=> ADP + Orthophosphate + 3-Methylglutaconyl-CoA (R04138, EC 6.4.1.4). Catalysed by 3-methylcrotonyl-CoA carboxylase alpha subunit: HZY79_11540; 3-methylcrotonyl-CoA carboxylase beta subunit: HZY79_11525.
(7) 3-Methylglutaconyl-CoA <=> (S)-3-Hydroxy-3-methylglutaryl-CoA. Reaction R02085.
(8) (S)-3-Hydroxy-3-methylglutaryl-CoA <=> Acetoacetate. Reaction R01360.

C5 isoprenoid biosynthesis, non-mevalonate pathway (module M00096, partly present)
(1) D-Glyceraldehyde 3-phosphate + Pyruvate <=> 1-Deoxy-D-xylulose 5-phosphate. Pyruvate + D-Glyceraldehyde 3-phosphate <=> 1-Deoxy-D-xylulose 5-phosphate + CO2 (R05636, EC 2.2.1.7). Catalysed by 1-deoxy-D-xylulose-5-phosphate synthase: HZY79_15905.
(2) 1-Deoxy-D-xylulose 5-phosphate <=> 2-C-Methyl-D-erythritol 4-phosphate. 2-C-Methyl-D-erythritol 4-phosphate + NADP+ <=> 1-Deoxy-D-xylulose 5-phosphate + NADPH + H+ (R05688, EC 1.1.1.267). Catalysed by 1-deoxy-D-xylulose-5-phosphate reductoisomerase: HZY79_13290.
(3) 2-C-Methyl-D-erythritol 4-phosphate <=> 4-(Cytidine 5'-diphospho)-2-C-methyl-D-erythritol. Reaction R05633.
(4) 4-(Cytidine 5'-diphospho)-2-C-methyl-D-erythritol <=> 2-Phospho-4-(cytidine 5'-diphospho)-2-C-methyl-D-erythritol. 4-(Cytidine 5'-diphospho)-2-C-methyl-D-erythritol + ATP <=> 2-Phospho-4-(cytidine 5'-diphospho)-2-C-methyl-D-erythritol + ADP (R05634, EC 2.7.1.148). Catalysed by 4-diphosphocytidyl-2-C-methyl-D-erythritol kinase: HZY79_03165.
(5) 2-Phospho-4-(cytidine 5'-diphospho)-2-C-methyl-D-erythritol <=> 2-C-Methyl-D-erythritol 2,4-cyclodiphosphate. Reaction R05637.
(6) 2-C-Methyl-D-erythritol 2,4-cyclodiphosphate <=> 1-Hydroxy-2-methyl-2-butenyl 4-diphosphate. 2-C-Methyl-D-erythritol 2,4-cyclodiphosphate + 2 Reduced ferredoxin <=> 1-Hydroxy-2-methyl-2-butenyl 4-diphosphate + H2O + 2 Oxidized ferredoxin (R08689, EC 1.17.7.1). Catalysed by (E)-4-hydroxy-3-methylbut-2-enyl-diphosphate synthase: ispG (HZY79_04365). Alternatively: 1-Hydroxy-2-methyl-2-butenyl 4-diphosphate + H2O + Oxidized flavodoxin <=> 2-C-Methyl-D-erythritol 2,4-cyclodiphosphate + Reduced flavodoxin (R10859, EC 1.17.7.3). Catalysed by (E)-4-hydroxy-3-methylbut-2-enyl-diphosphate synthase: ispG.
(7) 1-Hydroxy-2-methyl-2-butenyl 4-diphosphate <=> Isopentenyl diphosphate. 1-Hydroxy-2-methyl-2-butenyl 4-diphosphate + 2 Reduced ferredoxin + 2 H+ <=> Isopentenyl diphosphate + 2 Oxidized ferredoxin + H2O (R05884, EC 1.17.7.4). Catalysed by 4-hydroxy-3-methylbut-2-en-1-yl diphosphate reductase: ispH (HZY79_01900).
(8) Isopentenyl diphosphate <=> Dimethylallyl diphosphate. Reaction R01123.

Siroheme biosynthesis, glutamyl-tRNA => siroheme (module M00846, partly present)
(1) L-Glutamyl-tRNA(Glu) <=> (S)-4-Amino-5-oxopentanoate. Reaction R04109.
(2) (S)-4-Amino-5-oxopentanoate <=> 5-Aminolevulinate. Reaction R02272.
(3) 5-Aminolevulinate <=> Porphobilinogen. Reaction R00036 (hemB), as in step 4 of module M00121.
(4) Porphobilinogen <=> Hydroxymethylbilane. Reaction R00084 (hemC), as in step 5 of module M00121.
(5) Hydroxymethylbilane <=> Uroporphyrinogen III. Reaction R03165 (HZY79_05995), as in step 6 of module M00121.
(6) Uroporphyrinogen III <=> Precorrin 2. 2 S-Adenosyl-L-methionine + Uroporphyrinogen III <=> 2 S-Adenosyl-L-homocysteine + Precorrin 2 (R03194, EC 2.1.1.107). Catalysed by uroporphyrin-III C-methyltransferase / precorrin-2 dehydrogenase / sirohydrochlorin ferrochelatase: HZY79_00720; uroporphyrin-III C-methyltransferase: cobA (HZY79_00660).
(7) Precorrin 2 <=> Sirohydrochlorin. Precorrin 2 + NAD+ <=> Sirohydrochlorin + NADH + H+ (R03947, EC 1.3.1.76). Catalysed by uroporphyrin-III C-methyltransferase / precorrin-2 dehydrogenase / sirohydrochlorin ferrochelatase: HZY79_00720.
(8) Sirohydrochlorin <=> Siroheme. Siroheme + 2 H+ <=> Fe2+ + Sirohydrochlorin (R02864, EC 4.99.1.4). Catalysed by uroporphyrin-III C-methyltransferase / precorrin-2 dehydrogenase / sirohydrochlorin ferrochelatase: HZY79_00720.

Pyridoxal phosphate biosynthesis, erythrose-4P => pyridoxal-P (module M00124, partly present)
(1) D-Erythrose 4-phosphate <=> 4-Phospho-D-erythronate. Reaction R01825.
(2) 4-Phospho-D-erythronate <=> 2-Oxo-3-hydroxy-4-phosphobutanoate. Reaction R04210.
(3) 2-Oxo-3-hydroxy-4-phosphobutanoate <=> O-Phospho-4-hydroxy-L-threonine. O-Phospho-4-hydroxy-L-threonine + 2-Oxoglutarate <=> 2-Oxo-3-hydroxy-4-phosphobutanoate + L-Glutamate (R05085, EC 2.6.1.52). Catalysed by phosphoserine aminotransferase: HZY79_07890.
(4) O-Phospho-4-hydroxy-L-threonine <=> 2-Amino-3-oxo-4-phosphonooxybutyrate. O-Phospho-4-hydroxy-L-threonine + NAD+ <=> 2-Amino-3-oxo-4-phosphonooxybutyrate + NADH + H+ (R05681, EC 1.1.1.262). Catalysed by 4-hydroxythreonine-4-phosphate dehydrogenase: pdxA (HZY79_12550).
(5) 2-Amino-3-oxo-4-phosphonooxybutyrate <=> 3-Amino-2-oxopropyl phosphate. 2-Amino-3-oxo-4-phosphonooxybutyrate <=> 3-Amino-2-oxopropyl phosphate + CO2 (R07406, EC 1.1.1.262). Catalysed by 4-hydroxythreonine-4-phosphate dehydrogenase: pdxA.
(6) 3-Amino-2-oxopropyl phosphate <=> Pyridoxine phosphate. 3-Amino-2-oxopropyl phosphate + 1-Deoxy-D-xylulose 5-phosphate <=> Pyridoxine phosphate + Orthophosphate + 2 H2O (R05838, EC 2.6.99.2). Catalysed by pyridoxine 5-phosphate synthase: HZY79_14085.
(7) Pyridoxine phosphate <=> Pyridoxal phosphate. Pyridoxine phosphate + Oxygen <=> Hydrogen peroxide + Pyridoxal phosphate (R00278, EC 1.4.3.5). Catalysed by pyridoxamine 5'-phosphate oxidase: pdxH (HZY79_15320).

Thiamine biosynthesis, prokaryotes, AIR (+ DXP/glycine) => TMP/TPP (module M00895, partly present)
(1) Sulfur-carrier protein <=> Adenylyl-[sulfur-carrier protein]. Reaction R07459.
(2) Adenylyl-[sulfur-carrier protein] <=> Thiocarboxy-[sulfur-carrier protein]. Reaction R07461.
(3) New starting compound: Glycine <=> Iminoglycine. Glycine + Oxygen <=> Iminoglycine + Hydrogen peroxide (R07463, EC 1.4.3.19). Catalysed by glycine oxidase: HZY79_05645.
(4) 1-Deoxy-D-xylulose 5-phosphate + Iminoglycine + Thiocarboxy-[sulfur-carrier protein] <=> 2-[(2R,5Z)-2-Carboxy-4-methylthiazol-5(2H)-ylidene]ethyl phosphate. Reaction R10247.
(5) 2-[(2R,5Z)-2-Carboxy-4-methylthiazol-5(2H)-ylidene]ethyl phosphate <=> 2-(2-Carboxy-4-methylthiazol-5-yl)ethyl phosphate. Reaction R09977.
(6) New starting compound: Aminoimidazole ribotide <=> 4-Amino-2-methyl-5-(phosphooxymethyl)pyrimidine. Aminoimidazole ribotide + S-Adenosyl-L-methionine <=> 4-Amino-2-methyl-5-(phosphooxymethyl)pyrimidine + 5'-Deoxyadenosine + L-Methionine + Formate + CO (R03472, EC 4.1.99.17). Catalysed by phosphomethylpyrimidine synthase: thiC (HZY79_04460).
(7) 4-Amino-2-methyl-5-(phosphooxymethyl)pyrimidine <=> 4-Amino-5-hydroxymethyl-2-methylpyrimidine diphosphate. Reaction R04509 (thiD), as in step 3 of module M00899.
(8) 4-Amino-5-hydroxymethyl-2-methylpyrimidine diphosphate + 2-(2-Carboxy-4-methylthiazol-5-yl)ethyl phosphate <=> Thiamin monophosphate. 4-Amino-5-hydroxymethyl-2-methylpyrimidine diphosphate + 2-(2-Carboxy-4-methylthiazol-5-yl)ethyl phosphate <=> Thiamin monophosphate + Diphosphate + CO2 (R10712, EC 2.5.1.3). Catalysed by thiamine-phosphate pyrophosphorylase: HZY79_05660, HZY79_08490.
(9) Thiamin monophosphate <=> Thiamin diphosphate. ATP + Thiamin monophosphate <=> ADP + Thiamin diphosphate (R00617, EC 2.7.4.16). Catalysed by thiamine-monophosphate kinase: thiL (HZY79_14480).

GABA (gamma-Aminobutyrate) shunt (module M00027, partly present)
(1) L-Glutamate <=> 4-Aminobutanoate. Reaction R00261.
(2) 4-Aminobutanoate <=> Succinate semialdehyde. 4-Aminobutanoate + 2-Oxoglutarate <=> Succinate semialdehyde + L-Glutamate (R01648, EC 2.6.1.19). Catalysed by 4-aminobutyrate aminotransferase: gabT (HZY79_05855). Alternatively: 4-Aminobutanoate + Pyruvate <=> Succinate semialdehyde + L-Alanine (R10178, EC 2.6.1.96). Catalysed by 4-aminobutyrate---pyruvate transaminase: HZY79_15435.
(3) Succinate semialdehyde <=> Succinate. Succinate semialdehyde + NAD+ + H2O <=> Succinate + NADH + H+ (R00713, EC 1.2.1.16). Catalysed by succinate-semialdehyde dehydrogenase / glutarate-semialdehyde dehydrogenase: HZY79_03700. Alternatively: Succinate semialdehyde + NADP+ + H2O <=> Succinate + NADPH + H+ (R00714, EC 1.2.1.16, 1.2.1.79). Catalysed by succinate-semialdehyde dehydrogenase / glutarate-semialdehyde dehydrogenase: HZY79_03700.

Histidine degradation, histidine => N-formiminoglutamate => glutamate (module M00045, partly present)
(1) L-Histidine <=> Urocanate. L-Histidine <=> Urocanate + Ammonia (R01168, EC 4.3.1.3). Catalysed by histidine ammonia-lyase: hutH (HZY79_08980).
(2) Urocanate <=> 4-Imidazolone-5-propanoate. Reaction R02914.
(3) 4-Imidazolone-5-propanoate <=> N-Formimino-L-glutamate. Reaction R02288.
(4) N-Formimino-L-glutamate <=> N-Formyl-L-glutamate. N-Formimino-L-glutamate + H2O <=> N-Formyl-L-glutamate + Ammonia (R02286, EC 3.5.3.13). Catalysed by formimidoylglutamate deiminase: HZY79_03200.
(5) N-Formyl-L-glutamate <=> L-Glutamate. N-Formyl-L-glutamate + H2O <=> Formate + L-Glutamate (R00525, EC 3.5.1.68). Catalysed by N-formylglutamate deformylase: hutG (HZY79_05110).
- Alternative to steps 4-5: N-Formimino-L-glutamate <=> L-Glutamate. N-Formimino-L-glutamate + H2O <=> L-Glutamate + Formamide (R02285, EC 3.5.3.8). Catalysed by formiminoglutamase: hutG (HZY79_09015).

NAD biosynthesis, aspartate => quinolinate => NAD (module M00115, partly present)
(1) L-Aspartate <=> Iminoaspartate. Reaction R00481 or R07410 or R07407.
(2) Iminoaspartate <=> Quinolinate. Quinolinate + 2 H2O + Orthophosphate <=> Iminoaspartate + Glycerone phosphate (R04292, EC 2.5.1.72). Catalysed by quinolinate synthase: nadA (HZY79_15440).
(3) Quinolinate <=> Nicotinate D-ribonucleotide. Nicotinate D-ribonucleotide + Diphosphate + CO2 <=> Quinolinate + 5-Phospho-alpha-D-ribose 1-diphosphate (R03348, EC 2.4.2.19). Catalysed by nicotinate-nucleotide pyrophosphorylase (carboxylating): nadC (HZY79_15455).
(4) Nicotinate D-ribonucleotide <=> Deamino-NAD+. ATP + Nicotinate D-ribonucleotide <=> Diphosphate + Deamino-NAD+ (R03005, EC 2.7.7.1, 2.7.7.18). Catalysed by nicotinate-nucleotide adenylyltransferase: HZY79_05585; bifunctional NMN adenylyltransferase/nudix hydrolase: HZY79_14355.
(5) Deamino-NAD+ <=> NAD+. ATP + Deamino-NAD+ + Ammonia <=> AMP + Diphosphate + NAD+ (R00189, EC 6.3.1.5). Catalysed by NAD+ synthase: HZY79_12200.

Betaine degradation, bacteria, betaine => pyruvate (module M00975, partly present)
(1) Betaine <=> N,N-Dimethylglycine. Reaction R13016.
(2) N,N-Dimethylglycine <=> Sarcosine. Reaction R01564 or R01565 or R13028.
(3) Sarcosine <=> Glycine. Sarcosine + H2O + Oxygen <=> Glycine + Formaldehyde + Hydrogen peroxide (R00610, EC 1.5.3.1). Catalysed by sarcosine oxidase, subunit alpha: HZY79_05340; sarcosine oxidase, subunit beta: HZY79_05350; sarcosine oxidase, subunit delta: HZY79_05345; sarcosine oxidase, subunit gamma: HZY79_05335. Alternatively: Sarcosine + Tetrahydrofolate + Oxygen <=> Glycine + 5,10-Methylenetetrahydrofolate + Hydrogen peroxide (R12967, EC 1.5.3.24). Catalysed by sarcosine oxidase, subunit alpha: HZY79_05340; sarcosine oxidase, subunit beta: HZY79_05350; sarcosine oxidase, subunit delta: HZY79_05345; sarcosine oxidase, subunit gamma: HZY79_05335.
